Lactobacillus delbrueckii subsp. bulgaricus strain LBB.B5 (Tjmoutinho/Lactobacillus): Sphingolipid metabolism
Organism: Lactobacillus delbrueckii subsp. bulgaricus
3 reactions and 2 genes.
The model file names no subsystems; reactions are grouped by the subsystem or pathway that their identifiers have in BiGG, VMH, KEGG or MetaCyc, so a group may be only a fragment of its pathway.

1. beta-D-Galactosyl-1,4-beta-D-glucosylceramide galactohydrolase, EC 3.2.1.23
   H2O + LacCer <-> Galactose + Glucocerebroside  (cytosol)
   Genes: 1585_._21_._peg_._1627

2. beta-D-Galactosyl-1,4-beta-D-glucosylceramide galactohydrolase, EC 3.2.1.23
   H2O + LacCer <-> beta D-Galactose + Glucocerebroside  (cytosol)
   Genes: 1585_._21_._peg_._1627

3. Sphingomyelin cholinephosphohydrolase, EC 3.1.4.12
   H2O + Sphingomyelin <-> H+ + Ceramide + Phosphocholine  (cytosol)
   Genes: 1585_._21_._peg_._780